Pathway: Starch and sucrose metabolism - Helicobacter pylori B38
KEGG pathway hpb00500
Organism: Helicobacter pylori B38 (Prokaryotes > Bacteria > Campylobacterota > Helicobacter)
Genes are placed on KEGG's reference pathway by orthology. The organism may not use every step.
Class: Metabolism > Carbohydrate metabolism

Reactions
  D-Glucose 1-phosphate => UDP-glucose. UTP + D-Glucose 1-phosphate <=> Diphosphate + UDP-glucose (R00289, EC 2.7.7.9). Catalysed by UTP--glucose-1-phosphate uridylyltransferase: galU (HELPY_0725).
  D-Glucose 1-phosphate <=> D-Glucose 6-phosphate (R08639, EC 5.4.2.2). Catalysed by phosphomannomutase / phosphoglucomutase: HELPY_1252.
  D-Glucose => D-Glucose 6-phosphate. ATP + D-Glucose <=> ADP + D-Glucose 6-phosphate (R00299, EC 2.7.1.2). Catalysed by glucokinase: glk (HELPY_1072).
  D-Glucose 6-phosphate <=> D-Fructose 6-phosphate (R00771, EC 5.3.1.9). Catalysed by glucose-6-phosphate isomerase: pgi (HELPY_1140).

Compounds on the reference map, across all species
UDP-glucose; D-Glucose; D-Fructose 6-phosphate; Sucrose; D-Glucose 6-phosphate; D-Fructose; D-Glucose 1-phosphate; Cellobiose; Maltose; Isomaltose; Starch; Dextran; GDP-glucose; ADP-glucose; CDP-glucose; beta-D-Glucose 1-phosphate; alpha,alpha'-Trehalose 6-phosphate; Amylose; Dextrin; Cellulose; beta-D-Glucoside; 1,3-beta-D-Glucan; Cyclomaltodextrin; alpha,alpha-Trehalose; alpha-D-Glucose 1,6-bisphosphate; Levanbiose; Cellodextrin; Maltodextrin; Sucrose 6'-phosphate; Maltose 6'-phosphate; (2,1-beta-D-Fructosyl)n; 6-Phospho-beta-D-glucosyl-(1,4)-D-glucose; 3-Ketosucrose; Levan; 1-alpha-D-[(1->4)-alpha-D-Glucosyl](n-1)-alpha-D-glucopyranoside; Sucrose 6-phosphate; alpha-Maltose 1-phosphate

Related pathways
  Glycolysis / Gluconeogenesis; Mycolic acid biosynthesis; Amino sugar and nucleotide sugar metabolism
